Steroid degradation - Mycobacterium tuberculosis CCDC5079
KEGG pathway mte00984
Organism: Mycobacterium tuberculosis CCDC5079 (Prokaryotes > Bacteria > Actinomycetota > Mycobacterium)
The steps and any description are KEGG's general ones. This genome's genes are matched to them by orthology.
Class: Metabolism > Xenobiotics biodegradation and metabolism

Reactions:
Cholesterol => Cholest-4-en-3-one. Cholesterol + Oxygen <=> Cholest-4-en-3-one + Hydrogen peroxide (R01459, EC 1.1.3.6). Catalysed by cholesterol oxidase: CCDC5079_3155.
Cholest-4-en-3-one => Delta4-Dafachronic acid. Cholest-4-en-3-one + 6 Reduced ferredoxin + 6 H+ + 3 Oxygen <=> Delta4-Dafachronic acid + 6 Oxidized ferredoxin + 4 H2O (R11357, EC 1.14.15.29). Catalysed by cholest-4-en-3-one 26-monooxygenase: CCDC5079_3286.
Androstenedione => Androsta-1,4-diene-3,17-dione. Androstenedione + Acceptor <=> Androsta-1,4-diene-3,17-dione + Reduced acceptor (R09884, EC 1.3.99.4). Catalysed by 3-oxosteroid 1-dehydrogenase: CCDC5079_3278.
Androsta-1,4-diene-3,17-dione => 9alpha-Hydroxyandrosta-1,4-diene-3,17-dione. Androsta-1,4-diene-3,17-dione + 2 Reduced ferredoxin + 2 H+ + Oxygen <=> 9alpha-Hydroxyandrosta-1,4-diene-3,17-dione + 2 Oxidized ferredoxin + H2O (R09860, EC 1.14.15.30). Catalysed by 3-ketosteroid 9alpha-monooxygenase subunit A: CCDC5079_3267; 3-ketosteroid 9alpha-monooxygenase subunit B: CCDC5079_3312.
3-Hydroxy-9,10-secoandrosta-1,3,5(10)-triene-9,17-dione => 3,4-Dihydroxy-9,10-secoandrosta-1,3,5(10)-triene-9,17-dione. 3-Hydroxy-9,10-secoandrosta-1,3,5(10)-triene-9,17-dione + Reduced FMN + Oxygen <=> 3,4-Dihydroxy-9,10-secoandrosta-1,3,5(10)-triene-9,17-dione + FMN + H2O (R09819, EC 1.14.14.12). Catalysed by 3-hydroxy-9,10-secoandrosta-1,3,5(10)-triene-9,17-dione monooxygenase: CCDC5079_3311; 3-hydroxy-9,10-secoandrosta-1,3,5(10)-triene-9,17-dione monooxygenase reductase component: CCDC5079_3308.
3,4-Dihydroxy-9,10-secoandrosta-1,3,5(10)-triene-9,17-dione => 3-Hydroxy-5,9,17-trioxo-4,5:9,10-disecoandrosta-1(10),2-dien-4-oate. 3,4-Dihydroxy-9,10-secoandrosta-1,3,5(10)-triene-9,17-dione + Oxygen <=> 3-Hydroxy-5,9,17-trioxo-4,5:9,10-disecoandrosta-1(10),2-dien-4-oate (R04597, EC 1.13.11.25). Catalysed by 3,4-dihydroxy-9,10-secoandrosta-1,3,5(10)-triene-9,17-dione 4,5-dioxygenase: CCDC5079_3309.
3-Hydroxy-5,9,17-trioxo-4,5:9,10-disecoandrosta-1(10),2-dien-4-oate => 3-[(3aS,4S,7aS)-7a-Methyl-1,5-dioxo-octahydro-1H-inden-4-yl]propanoate. 3-Hydroxy-5,9,17-trioxo-4,5:9,10-disecoandrosta-1(10),2-dien-4-oate + H2O <=> 3-[(3aS,4S,7aS)-7a-Methyl-1,5-dioxo-octahydro-1H-inden-4-yl]propanoate + (2Z,4Z)-2-Hydroxyhexa-2,4-dienoate (R09883, EC 3.7.1.17). Catalysed by 4,5:9,10-diseco-3-hydroxy-5,9,17-trioxoandrosta-1(10),2-diene-4-oate hydrolase: CCDC5079_3310.
3-[(3aS,4S,7aS)-7a-Methyl-1,5-dioxo-octahydro-1H-inden-4-yl]propanoate => 3-[(3aS,4S,7aS)-7a-Methyl-1,5-dioxo-octahydro-1H-inden-4-yl]propanoyl-CoA. ATP + 3-[(3aS,4S,7aS)-7a-Methyl-1,5-dioxo-octahydro-1H-inden-4-yl]propanoate + CoA <=> AMP + Diphosphate + 3-[(3aS,4S,7aS)-7a-Methyl-1,5-dioxo-octahydro-1H-inden-4-yl]propanoyl-CoA (R10769, EC 6.2.1.41). Catalysed by HIP---CoA ligase: CCDC5079_3302.
Cholest-4-en-3-one => (25R)-3-Oxocholest-4-en-26-oate. Cholest-4-en-3-one + 6 Reduced [2Fe-2S] ferredoxin + 3 Oxygen <=> (25R)-3-Oxocholest-4-en-26-oate + 6 Oxidized [2Fe-2S] ferredoxin + 4 H2O (R11361, EC 1.14.15.28). Catalysed by cholest-4-en-3-one 26-monooxygenase: CCDC5079_3259.
Cholesterol => Cholest-4-en-3-one. Cholesterol + NAD+ <=> Cholest-4-en-3-one + NADH + H+ (R09920, EC 1.1.1.145, 5.3.3.1). Catalysed by 3beta-hydroxy-Delta5-steroid dehydrogenase / steroid Delta-isomerase: CCDC5079_1022.
5alpha-Androstane-3,17-dione => Androstenedione. 5alpha-Androstane-3,17-dione + Acceptor <=> Androstenedione + Reduced acceptor (R01834, EC 1.3.99.5). Catalysed by 3-oxo-5alpha-steroid 4-dehydrogenase: CCDC5079_1674.
5-Androstene-3,17-dione <=> Androstenedione (R09955, EC 5.3.3.1). Catalysed by steroid Delta-isomerase: CCDC5079_0703.

Compounds on the reference map, across all species:
Cholesterol; Androstenedione; Testosterone; Cholest-4-en-3-one; 5alpha-Androstane-3,17-dione; Dehydroepiandrosterone; 3,4-Dihydroxy-9,10-secoandrosta-1,3,5(10)-triene-9,17-dione; 3-Hydroxy-5,9,17-trioxo-4,5:9,10-disecoandrosta-1(10),2-dien-4-oate; Epiandrosterone; 2-Hydroxy-cis-hex-2,4-dienoate; 9alpha-Hydroxyandrosta-1,4-diene-3,17-dione; 3-Hydroxy-9,10-secoandrosta-1,3,5(10)-triene-9,17-dione; Androsta-1,4-diene-3,17-dione; 3-[(3aS,4S,7aS)-7a-Methyl-1,5-dioxo-octahydro-1H-inden-4-yl]propanoate; 5-Androstene-3,17-dione; 3-[(3aS,4S,7aS)-7a-Methyl-1,5-dioxo-octahydro-1H-inden-4-yl]propanoyl-CoA; (25R)-3-Oxocholest-4-en-26-oate; Delta4-Dafachronic acid

Related pathways:
Steroid biosynthesis; Xylene degradation
